Model Exported from COBRA Toolbox (emilpaulitz/PCM): MetaCyc:homocysteine and cysteine interconversion
Organism: an organism or community that the file does not name
4 reactions.

- Homocysteine + Serine + 0.447825 prot_standard -> H2O, water + Cystathionine in the chloroplast. L-serine hydro-lyase (adding homocysteine; L-cystathionine-forming) (EC 4.2.1.22), no gene assigned. Evidence and GPR from Uniprot or BRENDA
- H2O, water + Cystathionine + 0.447825 prot_standard -> Homocysteine + Serine in the chloroplast. L-serine hydro-lyase (adding homocysteine; L-cystathionine-forming) (reversible) (EC 4.2.1.22), no gene assigned. Evidence and GPR from Uniprot or BRENDA
- Succinate + Cystathionine + 0.447825 prot_standard -> Cysteine + O-Succinyl-L-homoserine in the chloroplast. O-succinyl-L-homoserine succinate-lyase (adding cysteine) (reversible) (EC 2.5.1.48), no gene assigned. Imported from aragem model, gpr from Uniprot
- Cysteine + O-Succinyl-L-homoserine + 0.447825 prot_standard -> Succinate + Cystathionine in the chloroplast. O-succinyl-L-homoserine succinate-lyase (adding cysteine) (EC 2.5.1.48), no gene assigned. Imported from aragem model, gpr from Uniprot